B3M02 (sirno/niche_expansion_data): Carbohydrates and related molecules
Organism: an organism or community that the file does not name
8 reactions and 4 genes.
The model file names no subsystems; reactions are grouped by the subsystem or pathway that their identifiers have in BiGG, VMH, KEGG or MetaCyc, so a group may be only a fragment of its pathway.

- H2O + Cellobiose => 2 D-Glucose in the extracellular space. Beta glucosidase  cellobiose (EC 3.2.1.21, 3.2.1.74), encoded by SEED_fig_6666666_336701_peg_3088.
- H2O + Alpha Methyl D glucoside => D-Glucose + Methanol in the extracellular space. Beta glucosidase  methyl alpha D glucoside (EC 3.2.1.21), encoded by SEED_fig_6666666_336701_peg_3088.
- H2O + Beta Methylglucoside => D-Glucose + Methanol in the extracellular space. Beta glucosidase (EC 3.2.1.21), encoded by SEED_fig_6666666_336701_peg_3088.
- 2 Glyoxylate + H+ => CO2 + 2 Hydroxy 3 oxopropanoate in the cytosol. Glyoxalate carboligase (EC 4.1.1.47), no gene assigned.
- (R)-Glycerate + NAD+ <=> H+ + NADH + 2 Hydroxy 3 oxopropanoate in the cytosol. 2 hydroxy 3 oxopropionate reductase  NAD (EC 1.1.1, 1.1.1.60), encoded by SEED_fig_6666666_336701_peg_65.
- ATP + 2-Inosose => ADP + Dihydroxyacetone phosphate + 2 H+ + Malonate semialdehyde in the cytosol. Inositol catabolic reactions  lumped, encoded by SEED_fig_6666666_336701_peg_1380 and SEED_fig_6666666_336701_peg_1381.
- 2-Methylcitrate <=> Methylisocitrate in the cytosol. Methyl cis aconitase, no gene assigned.
- H2O + Salicin 6-phosphate => D-Glucose 6-phosphate + 2 Hydroxymethyl phenol in the cytosol. Salicin 6 phosphate glucohydrolase (EC 3.2.1.86), encoded by SEED_fig_6666666_336701_peg_3088.